Pyrimidine Metabolism (SMP0450288)

Organism: Roseburia inulinivorans DSM 16841
Category: Metabolite Pathway / Metabolic
Propagated by homology from SMP0000959

Summary:
The metabolism of pyrimidines begins with L-glutamine interacting with water molecule and a hydrogen carbonate through an ATP driven carbamoyl phosphate synthetase resulting in a hydrogen ion, an ADP, a phosphate, an L-glutamic acid and a carbamoyl phosphate. The latter compound interacts with an L-aspartic acid through a aspartate transcarbamylase resulting in a phosphate, a hydrogen ion and a N-carbamoyl-L-aspartate. The latter compound interacts with a hydrogen ion through a dihydroorotase resulting in the release of a water molecule and a 4,5-dihydroorotic acid. This compound interacts with an ubiquinone-1 through a dihydroorotate dehydrogenase, type 2 resulting in a release of an ubiquinol-1 and an orotic acid. The orotic acid then interacts with a phosphoribosyl pyrophosphate through a orotate phosphoribosyltransferase resulting in a pyrophosphate and an orotidylic acid. The latter compound then interacts with a hydrogen ion through an orotidine-5 '-phosphate decarboxylase, resulting in an release of carbon dioxide and an Uridine 5' monophosphate. The Uridine 5' monophosphate process to get phosphorylated by an ATP driven UMP kinase resulting in the release of an ADP and an Uridine 5--diphosphate. Uridine 5-diphosphate can be metabolized in multiple ways in order to produce a Deoxyuridine triphosphate. 1.-Uridine 5-diphosphate interacts with a reduced thioredoxin through a ribonucleoside diphosphate reductase 1 resulting in the release of a water molecule and an oxidized thioredoxin and an dUDP. The dUDP is then phosphorylated by an ATP through a nucleoside diphosphate kinase resulting in the release of an ADP and a DeoxyUridine triphosphate. 2.-Uridine 5-diphosphate interacts with a reduced NrdH glutaredoxin-like protein through a Ribonucleoside-diphosphate reductase 1 resulting in a release of a water molecule, an oxidized NrdH glutaredoxin-like protein and a dUDP. The dUDP is then phosphorylated by an ATP through a nucleoside diphosphate kinase resulting in the release of an ADP and a DeoxyUridine triphosphate. 3.-Uridine 5-diphosphate is phosphorylated by an ATP-driven nucleoside diphosphate kinase resulting in an ADP and an Uridinetriphosphate. The latter compound interacts with a reduced flavodoxin through ribonucleoside-triphosphate reductase resulting in the release of an oxidized flavodoxin, a water molecule and a Deoxyuridine triphosphate 4.-Uridine 5-diphosphate is phosphorylated by an ATP-driven nucleoside diphosphate kinase resulting in an ADP and an Uridinetriphosphate The uridine triphosphate interacts with a L-glutamine and a water molecule through an ATP driven CTP synthase resulting in an ADP, a phosphate, a hydrogen ion, an L-glutamic acid and a cytidine triphosphate. The cytidine triphosphate interacts with a reduced flavodoxin through a ribonucleoside-triphosphate reductase resulting in the release of a water molecule, an oxidized flavodoxin and a dCTP. The dCTP interacts with a water molecule and a hydrogen ion through a dCTP deaminase resulting in a release of an ammonium molecule and a Deoxyuridine triphosphate. 5.-Uridine 5-diphosphate is phosphorylated by an ATP-driven nucleoside diphosphate kinase resulting in an ADP and an Uridinetriphosphate The uridine triphosphate interacts with a L-glutamine and a water molecule through an ATP driven CTP synthase resulting in an ADP, a phosphate, a hydrogen ion, an L-glutamic acid and a cytidine triphosphate. The cytidine triphosphate then interacts spontaneously with a water molecule resulting in the release of a phosphate, a hydrogen ion and a CDP. The CDP then interacts with a reduced NrdH glutaredoxin-like protein through a ribonucleoside-diphosphate reductase 2 resulting in the release of a water molecule, an oxidized NrdH glutaredoxin-like protein and a dCDP. The dCDP is then phosphorylated through an ATP driven nucleoside diphosphate kinase resulting in an ADP and a dCTP. The dCTP interacts with a water molecule and a hydrogen ion through a dCTP deaminase resulting in a release of an ammonium molecule and a Deoxyuridine triphosphate. 6.-Uridine 5-diphosphate is phosphorylated by an ATP-driven nucleoside diphosphate kinase resulting in an ADP and an Uridinetriphosphate The uridine triphosphate interacts with a L-glutamine and a water molecule through an ATP driven CTP synthase resulting in an ADP, a phosphate, a hydrogen ion, an L-glutamic acid and a cytidine triphosphate. The cytidine triphosphate then interacts spontaneously with a water molecule resulting in the release of a phosphate, a hydrogen ion and a CDP. The CDP interacts with a reduced thioredoxin through a ribonucleoside diphosphate reductase 1 resulting in a release of a water molecule, an oxidized thioredoxin and a dCDP. The dCDP is then phosphorylated through an ATP driven nucleoside diphosphate kinase resulting in an ADP and a dCTP. The dCTP interacts with a water molecule and a hydrogen ion through a dCTP deaminase resulting in a release of an ammonium molecule and a Deoxyuridine triphosphate. The deoxyuridine triphosphate then interacts with a water molecule through a nucleoside triphosphate pyrophosphohydrolase resulting in a release of a hydrogen ion, a phosphate and a dUMP. The dUMP then interacts with a methenyltetrahydrofolate through a thymidylate synthase resulting in a dihydrofolic acid and a 5-thymidylic acid. Then 5-thymidylic acid is then phosphorylated through a nucleoside diphosphate kinase resulting in the release of an ADP and thymidine 5'-triphosphate.